One subsystem of Model Exported from COBRA Toolbox (emilpaulitz/PCM), a genome-scale metabolic model of an organism or community that the file does not name: 6 reactions and 1 gene.

1. L-Leucine:2-oxoglutarate aminotransferase, EC 2.6.1.42
   alpha-Ketoglutarate, 2-Oxoglutarate + L-Leucine + 0.086095 prot_G00682 → Glutamate + 4-Methyl-2-oxopentanoate  (chloroplast)
   Genes: ATTul_0_3G44840

2. L-Leucine:2-oxoglutarate aminotransferase (reversible), EC 2.6.1.42
   Glutamate + 4-Methyl-2-oxopentanoate + 0.148821 prot_G00682 → alpha-Ketoglutarate, 2-Oxoglutarate + L-Leucine  (chloroplast)
   Genes: ATTul_0_3G44840

3. L-Valine:2-oxoglutarate aminotransferase, EC 2.6.1.42
   alpha-Ketoglutarate, 2-Oxoglutarate + L-Valine + 0.0846951 prot_G00682 → Glutamate + 3-Methyl-2-oxobutanoate  (chloroplast)
   Genes: ATTul_0_3G44840

4. L-Valine:2-oxoglutarate aminotransferase (reversible), EC 2.6.1.42
   Glutamate + 3-Methyl-2-oxobutanoate + 0.0598707 prot_G00682 → alpha-Ketoglutarate, 2-Oxoglutarate + L-Valine  (chloroplast)
   Genes: ATTul_0_3G44840

5. L-Isoleucine:2-oxoglutarate aminotransferase, EC 2.6.1.42
   alpha-Ketoglutarate, 2-Oxoglutarate + H+, proton + L-Isoleucine + 0.0598707 prot_G00682 → Glutamate + (S)-3-Methyl-2-oxopentanoic acid  (chloroplast)
   Genes: ATTul_0_3G44840

6. L-Isoleucine:2-oxoglutarate aminotransferase (reversible), EC 2.6.1.42
   Glutamate + (S)-3-Methyl-2-oxopentanoic acid + 0.0598707 prot_G00682 → alpha-Ketoglutarate, 2-Oxoglutarate + H+, proton + L-Isoleucine  (chloroplast)
   Genes: ATTul_0_3G44840

Subsystem: Valine, leucine and isoleucine degradation